Model Exported from COBRA Toolbox (hongzhonglu/yeast_GEM_multi_omics_analysis): Ubiquinone and other terpenoid-quinone biosynthesis
Organism: Saccharomyces cerevisiae S288C
3 reactions.

1. 4-hydroxybenzoate formation (r_0070)
   4-hydroxybenzoyl-CoA + H2O -> 4-hydroxybenzoate + coenzyme A + H+  (cytoplasm)

2. geranylgeranyltranstransferase (r_0461)
   geranylgeranyl diphosphate + isopentenyl diphosphate -> diphosphate + pentaprenyl diphosphate  (cytoplasm)

3. chorismate pyruvate lyase (r_1685)
   chorismate -> 4-hydroxybenzoate + pyruvate  (cytoplasm)